Cardiolipin Biosynthesis CL(a-13:0/i-13:0/i-13:0/i-21:0)[rac] (PW387112)

Organism: Homo sapiens
Category: Metabolic

Summary
Cardiolipin (CL) is an important component of the inner mitochondrial membrane where it constitutes about 20% of the total lipid composition. It is essential for the optimal function of numerous enzymes that are involved in mitochondrial energy metabolism (Wikipedia). Cardiolipin biosynthesis occurs mainly in the mitochondria, but there also exists an alternative synthesis route for CDP-diacylglycerol that takes place in the endoplasmic reticulum. This second route may supplement this pathway. All membrane-localized enzymes are coloured dark green in the image. First, dihydroxyacetone phosphate (or glycerone phosphate) from glycolysis is used by the cytosolic enzyme glycerol-3-phosphate dehydrogenase [NAD(+)] to synthesize sn-glycerol 3-phosphate. Second, the mitochondrial outer membrane enzyme glycerol-3-phosphate acyltransferase esterifies an acyl-group to the sn-1 position of sn-glycerol 3-phosphate to form 1-acyl-sn-glycerol 3-phosphate (lysophosphatidic acid or LPA). Third, the enzyme 1-acyl-sn-glycerol-3-phosphate acyltransferase converts LPA into phosphatidic acid (PA or 1,2-diacyl-sn-glycerol 3-phosphate) by esterifying an acyl-group to the sn-2 position of the glycerol backbone. PA is then transferred to the inner mitochondrial membrane to continue cardiolipin synthesis. Fourth, magnesium-dependent phosphatidate cytidylyltransferase catalyzes the conversion of PA into CDP-diacylglycerol. Fifth, CDP-diacylglycerol--glycerol-3-phosphate 3-phosphatidyltransferase synthesizes phosphatidylglycerophosphate (PGP). Sixth, phosphatidylglycerophosphatase and protein-tyrosine phosphatase dephosphorylates PGP to form phosphatidylglycerol (PG). Last, cardiolipin synthase catalyzes the synthesis of cardiolipin by transferring a phosphatidyl group from a second CDP-diacylglycerol to PG. It requires a divalent metal cation cofactor.

Reactions among these elements
1. Dihydroxyacetone phosphate + NADH => Glycerol 3-phosphate + NAD; enzyme: Glycerol-3-phosphate dehydrogenase [NAD(+)], cytoplasmic (GPD1)
2. Anteisotridecanoyl-CoA + Glycerol 3-phosphate => Coenzyme A + LysoPA(a-13:0/0:0); enzyme: Glycerol-3-phosphate acyltransferase (GPAM)
3. LysoPA(a-13:0/0:0) + Isotridecanoyl-CoA => PA(a-13:0/i-13:0) + Coenzyme A; enzyme: 1-Acyl-sn-glycerol-3-phosphate acyltransferase epsilon (AGPAT5)
4. Cytidine triphosphate + PA(a-13:0/i-13:0) => Pyrophosphate + CDP-DG(a-13:0/i-13:0); enzyme: Phosphatidate cytidylyltransferase 2 (CDS2)
5. CDP-DG(a-13:0/i-13:0) + Glycerol 3-phosphate => PGP(a-13:0/i-13:0) + Cytidine monophosphate; enzyme: CDP-diacylglycerol--glycerol-3-phosphate 3-phosphatidyltransferase, mitochondrial (PGS1)

Proteins
Glycerol-3-phosphate dehydrogenase [NAD(+)], cytoplasmic (GPD1, P21695); 1-Acyl-sn-glycerol-3-phosphate acyltransferase epsilon (AGPAT5, Q9NUQ2); Phosphatidate cytidylyltransferase 2 (CDS2, O95674); CDP-diacylglycerol--glycerol-3-phosphate 3-phosphatidyltransferase, mitochondrial (PGS1, Q32NB8); Phosphatidylglycerophosphatase and protein-tyrosine phosphatase 1 (PTPMT1, Q8WUK0); Cardiolipin synthase (CRLS1, Q9UJA2); Glycerol-3-phosphate acyltransferase

Genes in the diagram
GPAM

Metabolites
Anteisotridecanoyl-CoA; CDP-DG(a-13:0/i-13:0); CDP-DG(i-13:0/i-21:0); Coenzyme A; Cytidine monophosphate; Cytidine triphosphate; Dihydroxyacetone phosphate; Glycerol 3-phosphate; Hydrogen Ion; Isotridecanoyl-CoA; LysoPA(a-13:0/0:0); NAD; NADH; PA(a-13:0/i-13:0); PG(16:0/16:0); PGP(a-13:0/i-13:0); Phosphate; Pyrophosphate; Water

References
PMID 16678169, PMID 21173190, PMID 22409430, PMID 16460752